Sulfur Metabolism (Butanesulfonate) (SMP0420956, PW457158)

Organism: Escherichia coli O111:H- str. 11128
Category: Metabolite Pathway / Metabolic
Propagated by homology from PW000923

Description:
The sulfur metabolism pathway starts in three possible ways. The first is the uptake of sulfate through an active transport reaction via a sulfate transport system containing an ATP-binding protein which hydrolyses ATP. Sulfate is converted by the sulfate adenylyltransferase enzymatic complex to adenosine phosphosulfate through the addition of adenine from a molecule of ATP, along with one phosphate group. Adenosine phosphosulfate is further converted to phoaphoadenosine phosphosulfate through an ATP hydrolysis and dehydrogenation reaction by the adenylyl-sulfate kinase. Phoaphoadenosine phosphosulfate is finally dehydrogenated and converted to sulfite by phosphoadenosine phosphosulfate reductase. This reaction requires magnesium, and adenosine 3',5'-diphosphate is the bi-product. A thioredoxin is also oxidized. Sulfite can also be produced from the dehydrogenation of cyanide along with the conversion of thiosulfate to thiocyanate by the thiosulfate sulfurtransferase enzymatic complex. Sulfite next undergoes a series of reactions that lead to the production of pyruvic acid, which is a precursor for pathways such as gluconeogenesis. The first reaction in this series is the conversion of sulfite to hydrogen sulfide through hygrogenation and the deoxygenation of sulfite to form a water molecule. The reaction is catalyzed by the sulfite reductase [NADPH] flavoprotein alpha and beta components. Siroheme, 4Fe-4S, flavin mononucleotide, and FAD function as cofactors or prosthetic groups. Hydrogen sulfide next undergoes dehydrogenation in a reversible reaction to form L-Cysteine and acetic acid, via the cysteine synthase complex and the coenzyme pyridoxal 5'-phosphate. L-Cysteine is dehydrogenated and converted to 2-aminoacrylic acid (a bronsted acid) and hydrogen sulfide(which may be reused) by a larger enzymatic complex composed of cysteine synthase A/B, protein malY, cystathionine-β-lyase, and tryptophanase, along with the coenzyme pyridoxal 5'-phosphate. 2-aminoacrylic acid isomerizes to 2-iminopropanoate, which along with a water molecule and a hydrogen ion is lastly converted to pyruvic acid and ammonium in a spontaneous fashion. The second possible initial starting point for sulfur metabolism is the import of taurine(an alternate sulfur source) into the cytoplasm via the taurine ABC transporter complex. Taurine, oxoglutaric acid, and oxygen are converted to sulfite by the alpha-ketoglutarate-dependent taurine dioxygenase. Carbon dioxide, succinic acid, and aminoacetaldehyde are bi-products of this reaction. Sulfite next enters pyruvic acid synthesis as already described. The third variant of sulfur metabolism starts with the import of an alkyl sulfate, in this case 1-butanesulfonate, into the cytoplasm via an aliphatic sulfonate ABC transporter complex which hydrolyses ATP. 1-butanesulfonate is dehydrogenated and along with oxygen is converted to sulfite and betaine aldehyde by the FMNH2-dependent alkanesulfonate monooxygenase enzyme. Water and flavin mononucleotide(which is used in a subsequent reaction as a prosthetic group) are also produced. Sulfite is next converted to pyruvic acid by the process already described.

References:
PMID 2185135, PMID 1316900, PMID 9278503, PMID 16738553, PMID 1332767, PMID 14672665, PMID 7982894, PMID 9205837, PMID 2550423, PMID 2670946, PMID 2188958